reductive TCA cycle I in an organism or community that the file does not name
Subsystem of CH (cumbof/muODE), a genome-scale metabolic model of an organism or community that the file does not name. It holds 23 reactions and 4 genes.

reaction | equation | compartment | EC | gene rule | PMID
citrate hydroxymutase | Citrate <=> Isocitrate | cytosol | 4.2.1.3 | CP036523_1_1921 | -
Isocitrate:NADP+ oxidoreductase (decarboxylating) | NADP + Isocitrate => CO2 + NADPH + 2-Oxoglutarate | cytosol | 1.1.1.42 | CP036523_1_1920 | -
Isocitrate:NADP+ oxidoreductase (decarboxylating) | NADP + Isocitrate <=> H+ + NADPH + Oxalosuccinate | cytosol | 1.1.1.42 | CP036523_1_1920 | -
oxalosuccinate carboxy-lyase (2-oxoglutarate-forming) | H+ + Oxalosuccinate => CO2 + 2-Oxoglutarate | cytosol | 1.1.1.42 | CP036523_1_1920 | -
Isocitrate:NADP+ oxidoreductase | NADP + D-threo-Isocitric acid <=> H+ + NADPH + Oxalosuccinate | cytosol | 1.1.1.42 | CP036523_1_1920 | -
Isocitrate:NADP+ oxidoreductase | NADP + D-erythro-Isocitric acid <=> H+ + NADPH + Oxalosuccinate | cytosol | 1.1.1.42 | CP036523_1_1920 | -
isocitrate hydro-lyase (cis-aconitate-forming) | Isocitrate <=> H2O + cis-Aconitate | cytosol | 4.2.1.3 | CP036523_1_1921 | -
citrate hydro-lyase (cis-aconitate-forming) | Citrate <=> H2O + cis-Aconitate | cytosol | 4.2.1.3 | CP036523_1_1921 | -
isocitrate hydro-lyase (cis-aconitate-forming) | D-threo-Isocitric acid <=> H2O + cis-Aconitate | cytosol | 4.2.1.3 | CP036523_1_1921 | -
isocitrate hydro-lyase (cis-aconitate-forming) | D-erythro-Isocitric acid <=> H2O + cis-Aconitate | cytosol | 4.2.1.3 | CP036523_1_1921 | -
pyruvate ferredoxin oxidoreductase | H+ + CO2 + Acetyl-CoA + 2 Reducedferredoxin <=> Pyruvate + CoA + 2 Oxidizedferredoxin | cytosol | 1.2.7.1 | - | -
Pyruvate:carbon-dioxide ligase (ADP-forming) | Pyruvate + ATP + H2CO3 => Phosphate + H+ + ADP + Oxaloacetate | cytosol | 6.4.1.1 | CP036523_1_92 | -
citrate hydroxymutase | Citrate <=> D-threo-Isocitric acid | cytosol | 4.2.1.3 | CP036523_1_1921 | -
Isocitrate:NADP+ oxidoreductase (decarboxylating) | NADP + D-threo-Isocitric acid => CO2 + NADPH + 2-Oxoglutarate | cytosol | 1.1.1.42 | CP036523_1_1920 | -
citrate hydroxymutase | Citrate <=> D-erythro-Isocitric acid | cytosol | 4.2.1.3 | CP036523_1_1921 | -
Isocitrate:NADP+ oxidoreductase (decarboxylating) | NADP + D-erythro-Isocitric acid => CO2 + NADPH + 2-Oxoglutarate | cytosol | 1.1.1.42 | CP036523_1_1920 | -
fumarate reductase | Fumarate + Menaquinol 8 => Succinate + Menaquinone 8 | cytosol | 1.3.5.1 | CP036523_1_1683 | -
fumarate reductase complex (i.e. FRD, involved in anaerobic respiration, repressed in aerobic respiration) | Succinate + Ubiquinone-8 => Fumarate + Ubiquinol-8 | cytosol | 1.3.5.1 | CP036523_1_1683 | -
fumarate reductase | Fumarate + 2-Demethylmenaquinol 8 => Succinate + 2-Demethylmenaquinone 8 | cytosol | 1.3.5.1 | CP036523_1_1683 | -
Succinic dehydrogenase | Succinate + Ubiquinone-6 => Fumarate + Ubiquinol-6 | cytosol | 1.3.5.1 | CP036523_1_1683 | -
fumarate reductase | Fumarate + Menaquinol6 => Succinate + Menaquinone6 | cytosol | 1.3.5.1 | CP036523_1_1683 | -
succinate dehydrogenase (menaquinol 7:0 proton) | Fumarate [cytosol] + mql7 [extracellular space] <=> Succinate [cytosol] + Menaquinone 7 [extracellular space] | several | 1.3.5.1 | CP036523_1_1683 | -
succinate dehydrogenase (methylmenaquinol 7: 0proton) | Fumarate [cytosol] + methymenaquinol 7 [extracellular space] => Succinate [cytosol] + methylmenaquinone 7 [extracellular space] | several | 1.3.5.1 | CP036523_1_1683 | -